KBase model GCF_001880325.1: Transport
Organism: Thermus brockianus
39 reactions and 23 genes.
The model file names no subsystems; reactions are grouped by the subsystem or pathway that their identifiers have in BiGG, VMH, KEGG or MetaCyc, so a group may be only a fragment of its pathway.

- H2O [cytosol] + ATP [cytosol] + Pb [cytosol] → ADP [cytosol] + Phosphate [cytosol] + H+ [cytosol] + Pb [extracellular space]. Lead (Pb+2) ABC transporter, encoded by A0O31_RS11845 and A0O31_RS06155.
- H2O [cytosol] + ATP [cytosol] + L-alanylglycine [extracellular space] → ADP [cytosol] + Phosphate [cytosol] + H+ [cytosol] + L-alanylglycine [cytosol]. oligopeptide-transporting ATPase (EC 3.6.3.23, 3.A.1.5.-), encoded by A0O31_RS09135 or A0O31_RS09125 or A0O31_RS09130 or (A0O31_RS11350 and A0O31_RS03415).
- H2O [cytosol] + ATP [cytosol] + ala-L-Thr-L [extracellular space] → ADP [cytosol] + Phosphate [cytosol] + H+ [cytosol] + ala-L-Thr-L [cytosol]. Dipeptide transport via ABC system (ala-thr) (EC 3.A.1.5.-), encoded by A0O31_RS09135 or A0O31_RS09125 or A0O31_RS09130 or (A0O31_RS11350 and A0O31_RS03415).
- H2O [cytosol] + ATP [cytosol] + ala-L-glu-L [extracellular space] → ADP [cytosol] + Phosphate [cytosol] + H+ [cytosol] + ala-L-glu-L [cytosol]. Dipeptide transport via ABC system (ala-glu) (EC 3.A.1.5.-), encoded by A0O31_RS09135 or A0O31_RS09125 or A0O31_RS09130 or (A0O31_RS11350 and A0O31_RS03415).
- H2O [cytosol] + ATP [cytosol] + Cys-Gly [extracellular space] → ADP [cytosol] + Phosphate [cytosol] + H+ [cytosol] + Cys-Gly [cytosol]. oligopeptide-transporting ATPase (EC 3.6.3.23, 3.A.1.5.-), encoded by A0O31_RS09135 or A0O31_RS09125 or A0O31_RS09130 or (A0O31_RS11350 and A0O31_RS03415).
- NH3 [extracellular space] ⇌ NH3 [cytosol]. Ammonia transport via diffusion, encoded by A0O31_RS05295.
- H2O [cytosol] + ATP [cytosol] + Gly-Met [extracellular space] → ADP [cytosol] + Phosphate [cytosol] + H+ [cytosol] + Gly-Met [cytosol]. oligopeptide-transporting ATPase (EC 3.6.3.23, 3.A.1.5.-), encoded by A0O31_RS09135 or A0O31_RS09125 or A0O31_RS09130 or (A0O31_RS11350 and A0O31_RS03415).
- 0.5 O2 [cytosol] + 2.5 H+ [cytosol] + Ubiquinol-8 [cytosol] → H2O [cytosol] + 2.5 H+ [extracellular space] + Ubiquinone-8 [cytosol]. cytochrome oxidase bo3 (ubiquinol-8: 2.5 protons), encoded by A0O31_RS08730 or (A0O31_RS05190 and A0O31_RS05195).
- H2O [cytosol] + ATP [cytosol] + ala-L-asp-L [extracellular space] → ADP [cytosol] + Phosphate [cytosol] + H+ [cytosol] + ala-L-asp-L [cytosol]. oligopeptide-transporting ATPase (EC 3.6.3.23, 3.A.1.5.-), encoded by A0O31_RS09135 or A0O31_RS09125 or A0O31_RS09130 or (A0O31_RS11350 and A0O31_RS03415).
- H2O [cytosol] + ATP [cytosol] + Gly-Phe [extracellular space] → ADP [cytosol] + Phosphate [cytosol] + H+ [cytosol] + Gly-Phe [cytosol]. Gly-Phe ABC transporters (EC 3.A.1.5.-), encoded by A0O31_RS09135 or A0O31_RS09125 or A0O31_RS09130 or (A0O31_RS11350 and A0O31_RS03415).
- H2O [cytosol] + ATP [cytosol] + Gly-Cys [extracellular space] → ADP [cytosol] + Phosphate [cytosol] + H+ [cytosol] + Gly-Cys [cytosol]. Gly-Cys ABC transporters (EC 3.A.1.5.-), encoded by A0O31_RS09135 or A0O31_RS09125 or A0O31_RS09130 or (A0O31_RS11350 and A0O31_RS03415).
- H2O [cytosol] + ATP [cytosol] + Gly-Gln [extracellular space] → ADP [cytosol] + Phosphate [cytosol] + H+ [cytosol] + Gly-Gln [cytosol]. oligopeptide-transporting ATPase (EC 3.6.3.23, 3.A.1.5.-), encoded by A0O31_RS09135 or A0O31_RS09125 or A0O31_RS09130 or (A0O31_RS11350 and A0O31_RS03415).
- H2O [cytosol] + ATP [cytosol] + 2 Citrate [extracellular space] + fe3 [extracellular space] → ADP [cytosol] + Phosphate [cytosol] + H+ [cytosol] + 2 Citrate [cytosol] + fe3 [cytosol]. iron (III) dicitrate transport via ABC system, encoded by A0O31_RS10070 or A0O31_RS10075.
- H2O [cytosol] + ATP [cytosol] + Vitamin B12r [extracellular space] → ADP [cytosol] + Phosphate [cytosol] + H+ [cytosol] + Vitamin B12r [cytosol]. ATP phosphohydrolase (vitamin B12-importing) (EC 3.6.3.33), encoded by A0O31_RS01630 and A0O31_RS10065.
- Glycine [extracellular space] + Na+ [extracellular space] ⇌ Glycine [cytosol] + Na+ [cytosol]. glycine reversible transport via sodium symport, encoded by A0O31_RS03890.
- H2O [cytosol] + ATP [cytosol] + Mg [extracellular space] → ADP [cytosol] + Phosphate [cytosol] + H+ [cytosol] + Mg [cytosol]. Mg2+-importing ATPase (EC 3.6.3.2, 7.2.2.m), no gene assigned.
- H2O [cytosol] + ATP [cytosol] + Gly-Tyr [extracellular space] → ADP [cytosol] + Phosphate [cytosol] + H+ [cytosol] + Gly-Tyr [cytosol]. Gly-Try ABC transporters (EC 3.A.1.5.-), encoded by A0O31_RS09135 or A0O31_RS09125 or A0O31_RS09130 or (A0O31_RS11350 and A0O31_RS03415).
- H+ [cytosol] + Na+ [extracellular space] ⇌ H+ [extracellular space] + Na+ [cytosol]. Proton sodium antiport, encoded by A0O31_RS01710.
- Cl- [cytosol] ⇌ Cl- [extracellular space]. chlorideion transport out via diffusion, encoded by A0O31_RS10810.
- H2O [cytosol] + ATP [cytosol] + Ala-Leu [extracellular space] → ADP [cytosol] + Phosphate [cytosol] + H+ [cytosol] + Ala-Leu [cytosol]. oligopeptide-transporting ATPase (EC 3.6.3.23, 3.A.1.5.-), encoded by A0O31_RS09135 or A0O31_RS09125 or A0O31_RS09130 or (A0O31_RS11350 and A0O31_RS03415).
- H2O [cytosol] + ATP [cytosol] + gly-asp-L [extracellular space] → ADP [cytosol] + Phosphate [cytosol] + H+ [cytosol] + gly-asp-L [cytosol]. oligopeptide-transporting ATPase (EC 3.6.3.23), encoded by A0O31_RS09135 or A0O31_RS09125 or A0O31_RS09130 or (A0O31_RS11350 and A0O31_RS03415).
- H2O [cytosol] + ATP [cytosol] + Fe(III)dicitrate [extracellular space] → ADP [cytosol] + Phosphate [cytosol] + H+ [cytosol] + Fe(III)dicitrate [cytosol]. Fe(III)dicitrate-ABC transport (EC 3.6.3.34, 7.2.2.r), encoded by A0O31_RS10070.
- H2O [cytosol] + ATP [cytosol] + gly-pro-L [extracellular space] → ADP [cytosol] + Phosphate [cytosol] + H+ [cytosol] + gly-pro-L [cytosol]. Dipeptide transport via ABC system (gly-pro-L) (EC 3.A.1.5.-), encoded by A0O31_RS09135 or A0O31_RS09125 or A0O31_RS09130 or (A0O31_RS11350 and A0O31_RS03415).
- 0.5 O2 [cytosol] + 6 H+ [cytosol] + 2 Cytochrome c2+ [cytosol] ⇌ H2O [cytosol] + 4 H+ [extracellular space] + 2 Cytochrome c3+ [cytosol]. cytochrome-c oxidase (H+/e- = 2) (EC 1.9.3.1), encoded by A0O31_RS05380 and A0O31_RS05375 and A0O31_RS02070.
- H2O [cytosol] + ATP [cytosol] + Gly-Leu [extracellular space] → ADP [cytosol] + Phosphate [cytosol] + H+ [cytosol] + Gly-Leu [cytosol]. Gly-Leu ABC transporters (EC 3.A.1.5.-), encoded by A0O31_RS09135 or A0O31_RS09125 or A0O31_RS09130 or (A0O31_RS11350 and A0O31_RS03415).
- H2O [cytosol] + ATP [cytosol] + BIOT [extracellular space] → ADP [cytosol] + Phosphate [cytosol] + H+ [cytosol] + BIOT [cytosol]. Biotin ABC transporter, encoded by A0O31_RS10700.
- O2 [extracellular space] ⇌ O2 [cytosol]. O2 transport via diffusion, no gene assigned.
- H2O [cytosol] + ATP [cytosol] + Vitamin B12 [extracellular space] → ADP [cytosol] + Phosphate [cytosol] + H+ [cytosol] + Vitamin B12 [cytosol]. Vitamin ABC transport, encoded by A0O31_RS01630 and A0O31_RS10065.
- H2O [cytosol] + ATP [cytosol] + gly-glu-L [extracellular space] → ADP [cytosol] + Phosphate [cytosol] + H+ [cytosol] + gly-glu-L [cytosol]. Dipeptide transport via ABC system (gly-glu), encoded by A0O31_RS09135 or A0O31_RS09125 or A0O31_RS09130 or (A0O31_RS11350 and A0O31_RS03415).
- H2O [cytosol] + ATP [cytosol] + Ala-Gln [extracellular space] → ADP [cytosol] + Phosphate [cytosol] + H+ [cytosol] + Ala-Gln [cytosol]. oligopeptide-transporting ATPase (EC 3.6.3.23, 3.A.1.5.-), encoded by A0O31_RS09135 or A0O31_RS09125 or A0O31_RS09130 or (A0O31_RS11350 and A0O31_RS03415).
- H+ [extracellular space] + Uracil [extracellular space] ⇌ H+ [cytosol] + Uracil [cytosol]. Uracil permease (EC 2.A.40.-.-), encoded by A0O31_RS04690.
- H2O [cytosol] + ATP [cytosol] + met-L-ala-L [extracellular space] → ADP [cytosol] + Phosphate [cytosol] + H+ [cytosol] + met-L-ala-L [cytosol]. Dipeptide transport via ABC system (met-ala) (EC 3.A.1.5.-), encoded by A0O31_RS09135 or A0O31_RS09125 or A0O31_RS09130 or (A0O31_RS11350 and A0O31_RS03415).
- H2O [cytosol] + ATP [cytosol] + gly-asn-L [extracellular space] → ADP [cytosol] + Phosphate [cytosol] + H+ [cytosol] + gly-asn-L [cytosol]. Dipeptide transport via ABC system (gly-asn) (EC 3.A.1.5.-), encoded by A0O31_RS09135 or A0O31_RS09125 or A0O31_RS09130 or (A0O31_RS11350 and A0O31_RS03415).
- H2O [cytosol] + ATP [cytosol] + Ala-His [extracellular space] → ADP [cytosol] + Phosphate [cytosol] + H+ [cytosol] + Ala-His [cytosol]. oligopeptide-transporting ATPase (EC 3.6.3.23, 3.A.1.5.-), encoded by A0O31_RS09135 or A0O31_RS09125 or A0O31_RS09130 or (A0O31_RS11350 and A0O31_RS03415).
- CO2 [extracellular space] ⇌ CO2 [cytosol]. CO2 transporter via diffusion, no gene assigned.
- Co2+ [extracellular space] → Co2+ [cytosol]. cobalt transport in/out via permease (no H+), no gene assigned.
- Sulfate [extracellular space] + H+ [extracellular space] → Sulfate [cytosol] + H+ [cytosol]. sulfate transport in via proton symport (EC 2.A.53.-.-), no gene assigned.
- H2O [cytosol] + ATP [cytosol] + Cu2+ [extracellular space] → ADP [cytosol] + Phosphate [cytosol] + Cu2+ [cytosol] + H+ [cytosol]. Copper transport via ABC system, encoded by A0O31_RS06155 and A0O31_RS11845.
- H2O [cytosol] + ATP [cytosol] + Cu2+ [cytosol] → ADP [cytosol] + Phosphate [cytosol] + Cu2+ [extracellular space] + H+ [cytosol]. Copper-transporting ATPase (EC 3.6.3.-, 3.6.3.4, 3.A.3.-.-), encoded by A0O31_RS06155 and A0O31_RS11845.